Citric Acid Cycle in Streptomyces paucisporeus CGMCC 4 2025
Subsystem of EMBL GEMs Streptomyces paucisporeus CGMCC 4 2025, a genome-scale metabolic model of Streptomyces paucisporeus CGMCC 4 2025. It holds 11 reactions and 19 genes.
The model file names no subsystems; reactions are grouped by the subsystem or pathway that their identifiers have in BiGG, VMH, KEGG or MetaCyc, so a group may be only a fragment of its pathway.

- CoA + S Succinyldihydrolipoamide → Succinyl-CoA + Dihydrolipoamide in the cytosol. Oxoglutarate dehydrogenase (dihydrolipoamide S-succinyltransferase) (EC 2.3.1.61), encoded by WP_073497458.1.
- ATP + CoA + Succinate ⇌ ADP + Phosphate + Succinyl-CoA in the cytosol. Succinyl-CoA synthetase (ADP-forming) (EC 6.2.1.5), encoded by WP_073492546.1 and WP_073492549.1.
- Fumarate + Menaquinol 8 → Menaquinone 8 + Succinate in the cytosol. Fumarate reductase, encoded by (WP_073492690.1 and WP_073492692.1 and WP_073492694.1 and WP_073492696.1) or (WP_073492692.1 and WP_073492694.1 and WP_073492696.1 and WP_073492964.1) or (WP_073492692.1 and WP_073492694.1 and WP_073492696.1 and WP_073492966.1).
- 2-Demethylmenaquinol 8 + Fumarate → 2-Demethylmenaquinone 8 + Succinate in the cytosol. Fumarate reductase (EC 1.3.99.1), encoded by (WP_073492690.1 and WP_073492692.1 and WP_073492694.1 and WP_073492696.1) or (WP_073492692.1 and WP_073492694.1 and WP_073492696.1 and WP_073492964.1) or (WP_073492692.1 and WP_073492694.1 and WP_073492696.1 and WP_073492966.1).
- Fumarate + H2O ⇌ L-Malate in the cytosol. Fumarase (EC 4.2.1.2), encoded by WP_073492880.1 or WP_073492884.1.
- L-Malate + NAD+ ⇌ H+ + NADH + Oxaloacetate in the cytosol. Malate dehydrogenase (EC 1.1.1.37), encoded by WP_073492634.1 or WP_079189366.1.
- Acetyl-CoA + H2O + Oxaloacetate → Citrate + CoA + H+ in the cytosol. Citrate synthase (EC 2.3.3.3), encoded by WP_073493800.1 or WP_073495856.1 or WP_073497621.1.
- Citrate ⇌ Isocitrate in the cytosol. Aconitase (EC 4.2.1.3), encoded by WP_073500635.1.
- Isocitrate + NADP+ ⇌ 2-Oxoglutarate + CO2 + NADPH in the cytosol. Isocitrate dehydrogenase (NADP) (EC 1.1.1.42), encoded by WP_073495760.1.
- 2-Oxoglutarate + H+ → CO2 + Succinic semialdehyde in the cytosol. 2 oxoglutarate decarboxylase (EC 4.1.1.71), encoded by WP_073493237.1.
- FADH2 + Fumarate → FAD + Succinate in the cytosol. Succinate dehydrogenase (EC 1.3.5.1), encoded by (WP_073492690.1 and WP_073492692.1 and WP_073492694.1 and WP_073492696.1) or (WP_073492692.1 and WP_073492694.1 and WP_073492696.1 and WP_073492964.1) or (WP_073492692.1 and WP_073492694.1 and WP_073492696.1 and WP_073492966.1).